KBase model GCF_000185805.1: Inorganic Ion Transport and Metabolism
Organism: Thermovibrio ammonificans HB-1
6 reactions and 6 genes.
The model file names no subsystems; reactions are grouped by the subsystem or pathway that their identifiers have in BiGG, VMH, KEGG or MetaCyc, so a group may be only a fragment of its pathway.

reaction | equation | compartment | EC | gene rule | PMID
rxn05516_c0: Cadmium-translocating P-type ATPase | H2O [cytosol] + ATP [cytosol] + Cd2+ [cytosol] -> ADP [cytosol] + Phosphate [cytosol] + H+ [cytosol] + Cd2+ [extracellular space] | several | 3.6.3.3, 3.6.3.46, 3.A.3.-.- | THEAM_RS05005 | -
rxn05555_c0: iron (II) transport via ABC system | H2O [cytosol] + ATP [cytosol] + Fe2+ [extracellular space] -> ADP [cytosol] + Phosphate [cytosol] + H+ [cytosol] + Fe2+ [cytosol] | several | - | THEAM_RS07225 | -
rxn05145_c0: phosphate-transporting ATPase | H2O [cytosol] + ATP [cytosol] + Phosphate [extracellular space] <-> ADP [cytosol] + 2 Phosphate [cytosol] + H+ [cytosol] | several | 3.6.3.27, 3.A.1.7.-, 7.3.2.1 | THEAM_RS07570 and THEAM_RS01605 and THEAM_RS07575 and THEAM_RS07565 | -
rxn05195_c0: ATP phosphohydrolase (ferric-ion-transporting) | H2O [cytosol] + ATP [cytosol] + fe3 [extracellular space] -> ADP [cytosol] + Phosphate [cytosol] + H+ [cytosol] + fe3 [cytosol] | several | 3.6.3.30, 7.2.2.e | - | -
rxn10343_c0: Mercury (Hg+2) ABC transporter | H2O [cytosol] + ATP [cytosol] + Hg2+ [cytosol] -> ADP [cytosol] + Phosphate [cytosol] + H+ [cytosol] + Hg2+ [extracellular space] | several | - | THEAM_RS05005 | -
rxn08688_c0: Hydrogen sulfide oxidation | Sulfate + H+ -> 2 O2 + H2S | cytosol | - | - | -